Organism: Saccharomyces cerevisiae S288C
Source: YMDB

Reactions of these enzymes among the pathway's metabolites:
1. PA(14:1(9Z)/14:1(9Z)) + Hydrogen Ion + Cytidine triphosphate => Pyrophosphate + CDP-DG(14:1(9Z)/14:1(9Z)); enzyme: Phosphatidate cytidylyltransferase (CDS1), Phosphatidate cytidylyltransferase, mitochondrial (TAM41)
2. CDP-DG(14:1(9Z)/14:1(9Z)) + Glycerol 3-phosphate => PGP(16:0/16:0) + Hydrogen Ion + Cytidine monophosphate; enzyme: CDP-diacylglycerol--glycerol-3-phosphate 3-phosphatidyltransferase (PGS1)
3. PGP(16:0/16:0) + water => phosphate + PG(16:0/16:0); enzyme: Phosphatidylglycerophosphatase GEP4, mitochondrial (GEP4)
4. PG(16:0/16:0) + CDP-DG(20:1(11Z)/22:1(9Z)) => Cytidine monophosphate + Hydrogen Ion + CL(14:1(9Z)/14:1(9Z)/20:1(11Z)/22:1(9Z)); enzyme: Cardiolipin synthase (CRD1)
5. CL(14:1(9Z)/14:1(9Z)/20:1(11Z)/22:1(9Z)) => 1-MLCL(0:0/16:0/16:0/16:0); enzyme: Cld1p (N1P9W4)
6. 2-MLCL(16:0/16:0/16:0/0:0) => CL(14:1(9Z)/14:1(9Z)/20:1(11Z)/22:1(9Z)); enzyme: Taz1p (N1NWI7)

Proteins:
Probable 1-acyl-sn-glycerol-3-phosphate acyltransferase (SLC1, YDL052C, P33333); Glycerol-3-phosphate O-acyltransferase 1 (GPT1, YBL011W, P32784); Glycerol-3-phosphate O-acyltransferase 2 (GPT2, YKR067W, P36148); Lysophospholipid acyltransferase (ALE1, YOR175C, Q08548); CDP-diacylglycerol--glycerol-3-phosphate 3-phosphatidyltransferase (PGS1, YCL004W, P25578); Phosphatidate cytidylyltransferase (CDS1, YBR029C, P38221); Cardiolipin synthase (CRD1, YDL142C, Q07560); Lipase 5 (TGL5, YOR081C, Q12043); Lipase 4 (TGL4, YKR089C, P36165); Phosphatidylglycerophosphatase GEP4, mitochondrial (GEP4, YHR100C, P38812); Taz1p (N1NWI7); Cld1p (N1P9W4); Mitochondrial distribution and morphology protein 35 (MDM35, YKL053C-A, O60200); Mitochondrial distribution and morphology protein 10 (MDM10, YAL010C, P18409); Maintenance of mitochondrial morphology protein 1 (MMM1, YLL006W, P41800); Mitochondrial distribution and morphology protein 34 (MDM34, YGL219C, P53083); Phosphatidate cytidylyltransferase, mitochondrial (TAM41, YGR046W, P53230); Protein UPS1, mitochondrial (UPS1, YLR193C, Q05776); Lysophosphatidic acid:oleoyl-CoA acyltransferase 1 (LOA1, YPR139C, Q06508); Mitochondrial distribution and morphology protein 12 (MDM12, YOL009C, Q92328)

Metabolites:
Coenzyme A; Glycerol 3-phosphate; Pyrophosphate; LPA(16:0/0:0); Cytidine triphosphate; Palmityl-CoA; Dihydroxyacetone phosphate; Cytidine monophosphate; NADPH; NADP; hexadec-2-enoyl-CoA; palmitoyl-CoA; hydron; water; phosphate; PA(16:0/16:1(9Z)); CL(14:1(9Z)/14:1(9Z)/20:1(11Z)/22:1(9Z)); 1-MLCL(0:0/16:0/16:0/16:0); 2-MLCL(16:0/16:0/16:0/0:0); CDP-DG(14:1(9Z)/14:1(9Z)); CDP-DG(20:1(11Z)/22:1(9Z)); PA(14:1(9Z)/14:1(9Z)); PGP(16:0/16:0); PG(16:0/16:0); Glycerone phosphate

Pathway: Cardiolipin Biosynthesis CL(14:1(9Z)/14:1(9Z)/20:1(11Z)/22:1(9Z)) (PW010693)